iPfu, Genome-scale metabolic model of Pyrococcus furiosus Strain DSM 3638 (zhanglab/GEM-iPfu): "Alanine and Aspartate Metabolism"
Organism: an organism or community that the file does not name
9 reactions and 10 genes.

1. L-Aspartate-4-semialdehyde:NADP+ oxidoreductase (phosphorylating), EC 1.2.1.11
   NADP + Phosphate + L-Aspartate 4-semialdehyde <=> NADPH + Proton (H+) + 4-Phospho-L-aspartate  (cytosol)
   Genes: PF1056

2. L-Alanine:tRNA(Ala) ligase (AMP-forming), EC 6.1.1.7
   ATP + L-Alanine (Ala-L) + tRNA(Ala) <=> Diphosphate + AMP + L-Alanyl-tRNA(Ala)  (cytosol)
   Genes: PF0270

3. Aspartyl dipeptidase, EC 3.4.19.5
   H2O + aspartate dipeptide <=> L-Aspartic acid (Asp-L) + Proteinogenic amino acid  (cytosol)
   Genes: PF0142

4. L-aspartate:L-glutamine amido-ligase (AMP-forming), EC 6.3.5.4
   H2O + ATP + L-Aspartic acid (Asp-L) + L-Glutamine (Gln-L) => Diphosphate + AMP + L-Glutamic acid (Glu-L) + L-Asparagine (Asn-L)  (cytosol)
   Genes: PF1071
   Evidence: PMID 19900465

5. L-Asparagine amidohydrolase, EC 3.5.1.1
   H2O + L-Asparagine (Asn-L) => Ammonia + L-Aspartic acid (Asp-L)  (cytosol)
   Genes: PF2047

6. IMP:L-aspartate ligase (GDP-forming), EC 6.3.4.4
   GTP + L-Aspartic acid (Asp-L) + IMP => Phosphate + GDP + N6-(1,2-Dicarboxyethyl)-AMP  (cytosol)
   Genes: PF0308

7. N6-(1,2-dicarboxyethyl)AMP AMP-lyase (fumarate-forming), EC 4.3.2.2
   N6-(1,2-Dicarboxyethyl)-AMP => AMP + Fumarate  (cytosol)
   Genes: PF0667

8. carbamoyl-phosphate:L-aspartate carbamoyltransferase, EC 2.1.3.2
   L-Aspartic acid (Asp-L) + Carbamoyl phosphate (Cbp) <=> Phosphate + N-Carbamoyl-L-aspartate (Cbasp)  (cytosol)
   Genes: PF0599 and PF0598

9. L-Aspartate:tRNA(Asp) ligase (AMP-forming), EC 6.1.1.12, 6.1.1.23
   ATP + L-Aspartic acid (Asp-L) + tRNA(Asp) <=> Diphosphate + AMP + L-Aspartyl-tRNA(Asp)  (cytosol)
   Genes: PF0869